Biosynthesis of secondary metabolites - Ancylobacter pratisalsi (part 1 of 3)
KEGG pathway apra01110
Organism: Ancylobacter pratisalsi (Prokaryotes > Bacteria > Alphaproteobacteria > Ancylobacter)
Projected from a reference pathway through KEGG orthologs, so not all of it need apply to this organism.
Class: Pathway map

[Valine/isoleucine biosynthesis, pyruvate => valine / 2-oxobutanoate => isoleucine (module M00019, complete in this genome)]
Step 1: Pyruvate <=> (S)-2-Acetolactate. (S)-2-Acetolactate + CO2 <=> 2 Pyruvate (R00226, EC 2.2.1.6). Catalysed by acetolactate synthase I/II/III large subunit: G3A50_11195, G3A50_15770; acetolactate synthase I/III small subunit: ilvN (G3A50_11190).
Step 2: (S)-2-Acetolactate <=> 3-Hydroxy-3-methyl-2-oxobutanoic acid (R05071, EC 1.1.1.86). Catalysed by ketol-acid reductoisomerase: ilvC (G3A50_11180).
Step 3: 3-Hydroxy-3-methyl-2-oxobutanoic acid <=> (R)-2,3-Dihydroxy-3-methylbutanoate. (R)-2,3-Dihydroxy-3-methylbutanoate + NADP+ <=> 3-Hydroxy-3-methyl-2-oxobutanoic acid + NADPH + H+ (R04440, EC 1.1.1.86). Catalysed by ketol-acid reductoisomerase: ilvC.
* Alternative to steps 2-3: (S)-2-Acetolactate => (R)-2,3-Dihydroxy-3-methylbutanoate. (R)-2,3-Dihydroxy-3-methylbutanoate + NADP+ <=> (S)-2-Acetolactate + NADPH + H+ (R04439, EC 1.1.1.86). Catalysed by ketol-acid reductoisomerase: ilvC.
Step 4: (R)-2,3-Dihydroxy-3-methylbutanoate <=> 3-Methyl-2-oxobutanoic acid. (R)-2,3-Dihydroxy-3-methylbutanoate <=> 3-Methyl-2-oxobutanoic acid + H2O (R04441, EC 4.2.1.9). Catalysed by dihydroxy-acid dehydratase: ilvD (G3A50_02580), ilvD (G3A50_19360).
Step 5: 3-Methyl-2-oxobutanoic acid <=> L-Valine. L-Valine + 2-Oxoglutarate <=> 3-Methyl-2-oxobutanoic acid + L-Glutamate (R01214, EC 2.6.1.42). Catalysed by branched-chain amino acid aminotransferase: G3A50_02845, G3A50_16110, G3A50_17960.
Step 6: New starting compound: 2-Oxobutanoate <=> (S)-2-Aceto-2-hydroxybutanoate. Pyruvate + 2-Oxobutanoate <=> (S)-2-Aceto-2-hydroxybutanoate + CO2 (R08648, EC 2.2.1.6). Catalysed by acetolactate synthase I/II/III large subunit: G3A50_11195, G3A50_15770; acetolactate synthase I/III small subunit: ilvN.
Step 7: (S)-2-Aceto-2-hydroxybutanoate <=> (R)-3-Hydroxy-3-methyl-2-oxopentanoate (R05069, EC 1.1.1.86). Catalysed by ketol-acid reductoisomerase: ilvC.
Step 8: (R)-3-Hydroxy-3-methyl-2-oxopentanoate <=> (R)-2,3-Dihydroxy-3-methylpentanoate. (R)-2,3-Dihydroxy-3-methylpentanoate + NADP+ <=> (R)-3-Hydroxy-3-methyl-2-oxopentanoate + NADPH + H+ (R05068, EC 1.1.1.86). Catalysed by ketol-acid reductoisomerase: ilvC.
Step 9: (R)-2,3-Dihydroxy-3-methylpentanoate <=> (S)-3-Methyl-2-oxopentanoic acid. (R)-2,3-Dihydroxy-3-methylpentanoate <=> (S)-3-Methyl-2-oxopentanoic acid + H2O (R05070, EC 4.2.1.9). Catalysed by dihydroxy-acid dehydratase: ilvD.
Step 10: (S)-3-Methyl-2-oxopentanoic acid <=> L-Isoleucine. L-Isoleucine + 2-Oxoglutarate <=> (S)-3-Methyl-2-oxopentanoic acid + L-Glutamate (R02199, EC 2.6.1.42). Catalysed by branched-chain amino acid aminotransferase: G3A50_02845, G3A50_16110, G3A50_17960.

[Histidine biosynthesis, PRPP => histidine (module M00026, complete in this genome)]
Step 1: 5-Phospho-alpha-D-ribose 1-diphosphate <=> 1-(5-Phospho-D-ribosyl)-ATP. 1-(5-Phospho-D-ribosyl)-ATP + Diphosphate <=> ATP + 5-Phospho-alpha-D-ribose 1-diphosphate (R01071, EC 2.4.2.17). Catalysed by ATP phosphoribosyltransferase: G3A50_12340; ATP phosphoribosyltransferase regulatory subunit: G3A50_12335.
Step 2: 1-(5-Phospho-D-ribosyl)-ATP <=> Phosphoribosyl-AMP. 1-(5-Phospho-D-ribosyl)-ATP + H2O <=> Phosphoribosyl-AMP + Diphosphate (R04035, EC 3.6.1.31). Catalysed by phosphoribosyl-ATP pyrophosphohydrolase: G3A50_10030, hisE (G3A50_15070).
Step 3: Phosphoribosyl-AMP <=> 5-(5-Phospho-D-ribosylaminoformimino)-1-(5-phosphoribosyl)-imidazole-4-carboxamide. Phosphoribosyl-AMP + H2O <=> 5-(5-Phospho-D-ribosylaminoformimino)-1-(5-phosphoribosyl)-imidazole-4-carboxamide (R04037, EC 3.5.4.19). Catalysed by phosphoribosyl-AMP cyclohydrolase: hisI (G3A50_19235).
Step 4: 5-(5-Phospho-D-ribosylaminoformimino)-1-(5-phosphoribosyl)-imidazole-4-carboxamide <=> N-(5'-Phospho-D-1'-ribulosylformimino)-5-amino-1-(5''-phospho-D-ribosyl)-4-imidazolecarboxamide (R04640, EC 5.3.1.16). Catalysed by phosphoribosylformimino-5-aminoimidazole carboxamide ribotide isomerase: hisA (G3A50_10040), G3A50_16480.
Step 5: N-(5'-Phospho-D-1'-ribulosylformimino)-5-amino-1-(5''-phospho-D-ribosyl)-4-imidazolecarboxamide <=> D-erythro-1-(Imidazol-4-yl)glycerol 3-phosphate. N-(5'-Phospho-D-1'-ribulosylformimino)-5-amino-1-(5''-phospho-D-ribosyl)-4-imidazolecarboxamide + L-Glutamine <=> D-erythro-1-(Imidazol-4-yl)glycerol 3-phosphate + 1-(5'-Phosphoribosyl)-5-amino-4-imidazolecarboxamide + L-Glutamate (R04558, EC 4.3.2.10). Catalysed by imidazole glycerol-phosphate synthase subunit HisF: hisF (G3A50_10035); imidazole glycerol-phosphate synthase subunit HisH: hisH (G3A50_10045).
Step 6: D-erythro-1-(Imidazol-4-yl)glycerol 3-phosphate <=> 3-(Imidazol-4-yl)-2-oxopropyl phosphate. D-erythro-1-(Imidazol-4-yl)glycerol 3-phosphate <=> 3-(Imidazol-4-yl)-2-oxopropyl phosphate + H2O (R03457, EC 4.2.1.19). Catalysed by imidazoleglycerol-phosphate dehydratase: hisB (G3A50_10055).
Step 7: 3-(Imidazol-4-yl)-2-oxopropyl phosphate <=> L-Histidinol phosphate. L-Histidinol phosphate + 2-Oxoglutarate <=> 3-(Imidazol-4-yl)-2-oxopropyl phosphate + L-Glutamate (R03243, EC 2.6.1.9). Catalysed by histidinol-phosphate aminotransferase: G3A50_10360.
Step 8: L-Histidinol phosphate <=> L-Histidinol. L-Histidinol phosphate + H2O <=> L-Histidinol + Orthophosphate (R03013, EC 3.1.3.15). Catalysed by histidinol-phosphatase: hisN (G3A50_05320), hisN (G3A50_08120).
Step 9: L-Histidinol <=> L-Histidinal. L-Histidinol + NAD+ <=> L-Histidinal + NADH + H+ (R03012, EC 1.1.1.23). Catalysed by histidinol dehydrogenase: hisD (G3A50_10740), hisD (G3A50_12915).
Step 10: L-Histidinal <=> L-Histidine. L-Histidinal + H2O + NAD+ <=> L-Histidine + NADH + H+ (R01163, EC 1.1.1.23). Catalysed by histidinol dehydrogenase: hisD.

[Shikimate pathway, phosphoenolpyruvate + erythrose-4P => chorismate (module M00022, complete in this genome)]
Step 1: Phosphoenolpyruvate + D-Erythrose 4-phosphate <=> 2-Dehydro-3-deoxy-D-arabino-heptonate 7-phosphate. Phosphoenolpyruvate + D-Erythrose 4-phosphate + H2O <=> 2-Dehydro-3-deoxy-D-arabino-heptonate 7-phosphate + Orthophosphate (R01826, EC 2.5.1.54). Catalysed by 3-deoxy-7-phosphoheptulonate synthase: G3A50_03360.
Step 2: 2-Dehydro-3-deoxy-D-arabino-heptonate 7-phosphate <=> 3-Dehydroquinate. 2-Dehydro-3-deoxy-D-arabino-heptonate 7-phosphate <=> 3-Dehydroquinate + Orthophosphate (R03083, EC 4.2.3.4). Catalysed by 3-dehydroquinate synthase: G3A50_05680.
Step 3: 3-Dehydroquinate <=> 3-Dehydroshikimate. 3-Dehydroquinate <=> 3-Dehydroshikimate + H2O (R03084, EC 4.2.1.10). Catalysed by 3-dehydroquinate dehydratase II: aroQ (G3A50_01280), G3A50_15650.
Step 4: 3-Dehydroshikimate <=> Shikimate. Shikimate + NADP+ <=> 3-Dehydroshikimate + NADPH + H+ (R02413, EC 1.1.1.25). Catalysed by shikimate dehydrogenase: G3A50_10110.
Step 5: Shikimate <=> Shikimate 3-phosphate. ATP + Shikimate <=> ADP + Shikimate 3-phosphate (R02412, EC 2.7.1.71). Catalysed by shikimate kinase: G3A50_05675.
Step 6: Shikimate 3-phosphate <=> 5-O-(1-Carboxyvinyl)-3-phosphoshikimate. Phosphoenolpyruvate + Shikimate 3-phosphate <=> Orthophosphate + 5-O-(1-Carboxyvinyl)-3-phosphoshikimate (R03460, EC 2.5.1.19). Catalysed by 3-phosphoshikimate 1-carboxyvinyltransferase: aroA (G3A50_09840).
Step 7: 5-O-(1-Carboxyvinyl)-3-phosphoshikimate <=> Chorismate. 5-O-(1-Carboxyvinyl)-3-phosphoshikimate <=> Chorismate + Orthophosphate (R01714, EC 4.2.3.5). Catalysed by chorismate synthase: aroC (G3A50_12285).

[Tryptophan biosynthesis, chorismate => tryptophan (module M00023, complete in this genome)]
Step 1: Chorismate <=> Anthranilate. Chorismate + Ammonia <=> Anthranilate + Pyruvate + H2O (R00985, EC 4.1.3.27). Catalysed by anthranilate synthase component I: G3A50_19770; anthranilate synthase component II: G3A50_19765. Alternatively: Chorismate + L-Glutamine <=> Anthranilate + Pyruvate + L-Glutamate (R00986, EC 4.1.3.27). Catalysed by anthranilate synthase component I: G3A50_19770; anthranilate synthase component II: G3A50_19765.
Step 2: Anthranilate <=> N-(5-Phospho-D-ribosyl)anthranilate. N-(5-Phospho-D-ribosyl)anthranilate + Diphosphate <=> Anthranilate + 5-Phospho-alpha-D-ribose 1-diphosphate (R01073, EC 2.4.2.18). Catalysed by anthranilate phosphoribosyltransferase: trpD (G3A50_19760).
Step 3: N-(5-Phospho-D-ribosyl)anthranilate <=> 1-(2-Carboxyphenylamino)-1-deoxy-D-ribulose 5-phosphate (R03509, EC 5.3.1.24). Catalysed by phosphoribosylanthranilate isomerase: G3A50_09485.
Step 4: 1-(2-Carboxyphenylamino)-1-deoxy-D-ribulose 5-phosphate <=> Indoleglycerol phosphate. 1-(2-Carboxyphenylamino)-1-deoxy-D-ribulose 5-phosphate <=> Indoleglycerol phosphate + CO2 + H2O (R03508, EC 4.1.1.48). Catalysed by indole-3-glycerol phosphate synthase: trpC (G3A50_19755).
Step 5: Indoleglycerol phosphate <=> L-Tryptophan. L-Serine + Indoleglycerol phosphate <=> L-Tryptophan + D-Glyceraldehyde 3-phosphate + H2O (R02722, EC 4.2.1.20). Catalysed by tryptophan synthase alpha chain: G3A50_09495; tryptophan synthase beta chain: trpB (G3A50_09490).

[Glyoxylate cycle (module M00012, complete in this genome)]
Step 1: Acetyl-CoA + Oxaloacetate <=> Citrate. Citrate + CoA <=> Acetyl-CoA + H2O + Oxaloacetate (R00351, EC 2.3.3.1). Catalysed by citrate synthase: gltA (G3A50_19710).
Step 2: Citrate <=> cis-Aconitate. Citrate <=> cis-Aconitate + H2O (R01325, EC 4.2.1.3). Catalysed by aconitate hydratase A / 2-methylisocitrate dehydratase: acnA (G3A50_10280).
Step 3: cis-Aconitate <=> Isocitrate. Isocitrate <=> cis-Aconitate + H2O (R01900, EC 4.2.1.3). Catalysed by aconitate hydratase A / 2-methylisocitrate dehydratase: acnA.
Step 4: Isocitrate <=> Glyoxylate. Isocitrate <=> Succinate + Glyoxylate (R00479, EC 4.1.3.1). Catalysed by isocitrate/methylisocitrate lyase: aceA (G3A50_16685).
Step 5: Acetyl-CoA + Glyoxylate <=> (S)-Malate. (S)-Malate + CoA <=> Acetyl-CoA + H2O + Glyoxylate (R00472, EC 2.3.3.9). Catalysed by malate synthase: G3A50_16680.
Step 6: (S)-Malate <=> Oxaloacetate. (S)-Malate + NAD+ <=> Oxaloacetate + NADH + H+ (R00342, EC 1.1.1.37). Catalysed by malate dehydrogenase: mdh (G3A50_15025).

[Threonine biosynthesis, aspartate => homoserine => threonine (module M00018, complete in this genome)]
Step 1: L-Aspartate <=> 4-Phospho-L-aspartate. ATP + L-Aspartate <=> ADP + 4-Phospho-L-aspartate (R00480, EC 2.7.2.4). Catalysed by aspartate kinase: G3A50_05395.
Step 2: 4-Phospho-L-aspartate <=> L-Aspartate 4-semialdehyde. L-Aspartate 4-semialdehyde + Orthophosphate + NADP+ <=> 4-Phospho-L-aspartate + NADPH + H+ (R02291, EC 1.2.1.11). Catalysed by aspartate-semialdehyde dehydrogenase: G3A50_05810.
Step 3: L-Aspartate 4-semialdehyde <=> L-Homoserine. L-Homoserine + NAD+ <=> L-Aspartate 4-semialdehyde + NADH + H+ (R01773, EC 1.1.1.3). Catalysed by homoserine dehydrogenase: G3A50_01110. Alternatively: L-Homoserine + NADP+ <=> L-Aspartate 4-semialdehyde + NADPH + H+ (R01775, EC 1.1.1.3). Catalysed by homoserine dehydrogenase: G3A50_01110.
Step 4: L-Homoserine <=> O-Phospho-L-homoserine. ATP + L-Homoserine <=> ADP + O-Phospho-L-homoserine (R01771, EC 2.7.1.39). Catalysed by homoserine kinase type II: G3A50_06560.
Step 5: O-Phospho-L-homoserine <=> L-Threonine. O-Phospho-L-homoserine + H2O <=> L-Threonine + Orthophosphate (R01466, EC 4.2.3.1). Catalysed by threonine synthase: G3A50_15870.

[Trehalose biosynthesis, D-glucose-1P => trehalose (module M00565, complete in this genome)]
Step 1: D-Glucose 1-phosphate <=> ADP-glucose. ATP + D-Glucose 1-phosphate <=> Diphosphate + ADP-glucose (R00948, EC 2.7.7.27). Catalysed by glucose-1-phosphate adenylyltransferase: glgC (G3A50_04280).
Step 2: ADP-glucose <=> Amylose. ADP-glucose + Amylose <=> ADP + Amylose (R02421, EC 2.4.1.21). Catalysed by starch synthase: G3A50_04275.
Step 3: Amylose <=> Starch (R02110, EC 2.4.1.18). Catalysed by 1,4-alpha-glucan branching enzyme: glgB (G3A50_04285).
Step 4: Starch <=> Maltodextrin. Starch + n H2O <=> (n+1) Maltodextrin (R11261, EC 3.2.1.68). Catalysed by isoamylase: glgX (G3A50_08635).
Step 5: Maltodextrin <=> 1-alpha-D-[(1->4)-alpha-D-Glucosyl](n-1)-alpha-D-glucopyranoside (R01824, EC 5.4.99.15). Catalysed by (1->4)-alpha-D-glucan 1-alpha-D-glucosylmutase: treY (G3A50_08625).
Step 6: 1-alpha-D-[(1->4)-alpha-D-Glucosyl](n-1)-alpha-D-glucopyranoside <=> alpha,alpha-Trehalose. 1-alpha-D-[(1->4)-alpha-D-Glucosyl](n-1)-alpha-D-glucopyranoside + H2O <=> alpha,alpha-Trehalose + Maltodextrin (R11256, EC 3.2.1.141). Catalysed by maltooligosyltrehalose trehalohydrolase: treZ (G3A50_08630).

[Leucine biosynthesis, 2-oxoisovalerate => 2-oxoisocaproate (module M00432, complete in this genome)]
Step 1: 3-Methyl-2-oxobutanoic acid + Acetyl-CoA <=> alpha-Isopropylmalate. alpha-Isopropylmalate + CoA <=> Acetyl-CoA + 3-Methyl-2-oxobutanoic acid + H2O (R01213, EC 2.3.3.13). Catalysed by 2-isopropylmalate synthase: G3A50_17950.
Step 2: alpha-Isopropylmalate <=> (2R,3S)-3-Isopropylmalate. alpha-Isopropylmalate <=> 2-Isopropylmaleate + H2O (R03968, EC 4.2.1.33). Catalysed by 3-isopropylmalate/(R)-2-methylmalate dehydratase large subunit: leuC (G3A50_05545), G3A50_21940; 3-isopropylmalate/(R)-2-methylmalate dehydratase small subunit: leuD (G3A50_05530), G3A50_21945. Then: (2R,3S)-3-Isopropylmalate <=> 2-Isopropylmaleate + H2O (R04001, EC 4.2.1.33). Catalysed by 3-isopropylmalate/(R)-2-methylmalate dehydratase large subunit: leuC, G3A50_21940; 3-isopropylmalate/(R)-2-methylmalate dehydratase small subunit: leuD, G3A50_21945.
Step 3: (2R,3S)-3-Isopropylmalate => 4-Methyl-2-oxopentanoate. (2R,3S)-3-Isopropylmalate + NAD+ <=> (2S)-2-Isopropyl-3-oxosuccinate + NADH + H+ (R04426, EC 1.1.1.85). Catalysed by 3-isopropylmalate dehydrogenase: leuB (G3A50_05500), G3A50_13870. Then: 4-Methyl-2-oxopentanoate + CO2 <=> (2S)-2-Isopropyl-3-oxosuccinate (R01652). Non-enzymatic.

[dTDP-L-Rha biosynthesis, Glc-1P => dTDP-L-Rha (module M00793, complete in this genome)]
Step 1: D-Glucose 1-phosphate <=> dTDP-glucose. dTTP + D-Glucose 1-phosphate <=> Diphosphate + dTDP-glucose (R02328, EC 2.7.7.24). Catalysed by glucose-1-phosphate thymidylyltransferase: rfbA (G3A50_12725).
Step 2: dTDP-glucose <=> dTDP-4-oxo-6-deoxy-D-glucose. dTDP-glucose <=> dTDP-4-oxo-6-deoxy-D-glucose + H2O (R06513, EC 4.2.1.46). Catalysed by dTDP-glucose 4,6-dehydratase: rfbB (G3A50_12715).
Step 3: dTDP-4-oxo-6-deoxy-D-glucose <=> dTDP-4-dehydro-beta-L-rhamnose (R06514, EC 5.1.3.13). Catalysed by dTDP-4-dehydrorhamnose 3,5-epimerase: rfbC (G3A50_12710).
Step 4: dTDP-4-dehydro-beta-L-rhamnose <=> dTDP-L-rhamnose. dTDP-L-rhamnose + NADP+ <=> dTDP-4-dehydro-beta-L-rhamnose + NADPH + H+ (R02777, EC 1.1.1.133). Catalysed by dTDP-4-dehydrorhamnose reductase: rfbD (G3A50_12720).

[Cysteine biosynthesis, serine => cysteine (module M00021, complete in this genome)]
Step 1: L-Serine <=> O-Acetyl-L-serine. L-Serine + Acetyl-CoA <=> O-Acetyl-L-serine + CoA (R00586, EC 2.3.1.30). Catalysed by serine O-acetyltransferase: G3A50_03645, cysE (G3A50_19205).
Step 2: O-Acetyl-L-serine + Hydrogen sulfide <=> L-Cysteine. O-Acetyl-L-serine + Hydrogen sulfide <=> L-Cysteine + Acetate (R00897, EC 2.5.1.47). Catalysed by cysteine synthase: G3A50_01670.

[Heme biosynthesis, plants and bacteria, glutamate => heme (module M00121, partly present)]
Step 1: L-Glutamate <=> L-Glutamyl-tRNA(Glu). tRNA(Glu) + L-Glutamate + ATP <=> L-Glutamyl-tRNA(Glu) + Diphosphate + AMP (R05578, EC 6.1.1.17). Catalysed by glutamyl-tRNA synthetase: G3A50_03345, G3A50_19715.
Step 2: L-Glutamyl-tRNA(Glu) <=> (S)-4-Amino-5-oxopentanoate. Reaction R04109. No gene is listed for this step.
Step 3: (S)-4-Amino-5-oxopentanoate <=> 5-Aminolevulinate. 5-Aminolevulinate <=> (S)-4-Amino-5-oxopentanoate (R02272, EC 5.4.3.8). Catalysed by glutamate-1-semialdehyde 2,1-aminomutase: G3A50_04160.
Step 4: 5-Aminolevulinate <=> Porphobilinogen. 2 5-Aminolevulinate <=> Porphobilinogen + 2 H2O (R00036, EC 4.2.1.24). Catalysed by porphobilinogen synthase: hemB (G3A50_20895).
Step 5: Porphobilinogen <=> Hydroxymethylbilane. 4 Porphobilinogen + H2O <=> Hydroxymethylbilane + 4 Ammonia (R00084, EC 2.5.1.61). Catalysed by hydroxymethylbilane synthase: hemC (G3A50_05725).
Step 6: Hydroxymethylbilane <=> Uroporphyrinogen III. Hydroxymethylbilane <=> Uroporphyrinogen III + H2O (R03165, EC 4.2.1.75). Catalysed by uroporphyrinogen-III synthase: G3A50_05720.
Step 7: Uroporphyrinogen III <=> Coproporphyrinogen III. Uroporphyrinogen III <=> Coproporphyrinogen III + 4 CO2 (R03197, EC 4.1.1.37). Catalysed by uroporphyrinogen decarboxylase: G3A50_10125.
Step 8: Coproporphyrinogen III <=> Protoporphyrinogen IX. Coproporphyrinogen III + Oxygen <=> Protoporphyrinogen IX + 2 CO2 + 2 H2O (R03220, EC 1.3.3.3). Catalysed by coproporphyrinogen III oxidase: hemF (G3A50_02980). Alternatively: Coproporphyrinogen III + 2 S-Adenosyl-L-methionine <=> Protoporphyrinogen IX + 2 CO2 + 2 L-Methionine + 2 5'-Deoxyadenosine (R06895, EC 1.3.98.3). Catalysed by oxygen-independent coproporphyrinogen III oxidase: hemN (G3A50_12805).
Step 9: Protoporphyrinogen IX => Protoporphyrin. Protoporphyrinogen IX + 3 Acceptor <=> Protoporphyrin + 3 Reduced acceptor (R12605, EC 1.3.99.-). Catalysed by protoporphyrinogen IX oxidase: hemJ (G3A50_10130).
Step 10: Protoporphyrin <=> Heme. Protoporphyrin + Fe2+ <=> Heme + 2 H+ (R00310, EC 4.98.1.1). Catalysed by protoporphyrin/coproporphyrin ferrochelatase: G3A50_09785.

[Photorespiration (module M00532, partly present)]
Step 1: D-Ribulose 1,5-bisphosphate <=> 2-Phosphoglycolate + 3-Phospho-D-glycerate. D-Ribulose 1,5-bisphosphate + Oxygen <=> 3-Phospho-D-glycerate + 2-Phosphoglycolate (R03140, EC 4.1.1.39). Catalysed by ribulose-bisphosphate carboxylase large chain: G3A50_07765; ribulose-bisphosphate carboxylase small chain: G3A50_07760.
Step 2: 2-Phosphoglycolate <=> Glycolate. 2-Phosphoglycolate + H2O <=> Glycolate + Orthophosphate (R01334, EC 3.1.3.18). Catalysed by phosphoglycolate phosphatase: G3A50_03400, G3A50_08595, G3A50_18390.
Step 3: Glycolate + Oxygen <=> Glyoxylate + Hydrogen peroxide (R00475, EC 1.1.3.15). Catalysed by glycolate dehydrogenase FAD-linked subunit: G3A50_09390; glycolate dehydrogenase FAD-binding subunit: G3A50_09400; glycolate dehydrogenase iron-sulfur subunit: glcF (G3A50_09405).
Step 4: Hydrogen peroxide <=> Oxygen. 2 Hydrogen peroxide <=> Oxygen + 2 H2O (R00009, EC 1.11.1.6). Catalysed by catalase: G3A50_20650.
Step 5: From the product of step 3: Glyoxylate + L-Glutamate <=> 2-Oxoglutarate + Glycine. Glycine + 2-Oxoglutarate <=> Glyoxylate + L-Glutamate (R00372, EC 2.6.1.44). Catalysed by alanine-glyoxylate transaminase / serine-glyoxylate transaminase / serine-pyruvate transaminase: G3A50_03260.
* Alternative to step 5: Glyoxylate => Glycine. L-Alanine + Glyoxylate <=> Pyruvate + Glycine (R00369, EC 2.6.1.44). Catalysed by alanine-glyoxylate transaminase / serine-glyoxylate transaminase / serine-pyruvate transaminase: G3A50_03260.
Step 6: Glycine <=> L-Serine. 5,10-Methylenetetrahydrofolate + Glycine + H2O <=> Tetrahydrofolate + L-Serine (R00945, EC 2.1.2.1). Catalysed by glycine hydroxymethyltransferase: G3A50_07840, G3A50_20860.
Step 7: L-Serine + Glyoxylate <=> Hydroxypyruvate + Glycine (R00588, EC 2.6.1.45). Catalysed by alanine-glyoxylate transaminase / serine-glyoxylate transaminase / serine-pyruvate transaminase: G3A50_03260.
Step 8: Hydroxypyruvate <=> D-Glycerate. D-Glycerate + NAD+ <=> Hydroxypyruvate + NADH + H+ (R01388, EC 1.1.1.26). Catalysed by glyoxylate reductase: G3A50_08075.
Step 9: D-Glycerate <=> 3-Phospho-D-glycerate. Reaction R01514. No gene is listed for this step.
Step 10: From the product of step 7: Glycine <=> Ammonia. Glycine + Tetrahydrofolate + NAD+ <=> 5,10-Methylenetetrahydrofolate + Ammonia + CO2 + NADH + H+ (R01221, EC 1.4.1.27). Catalysed by dihydrolipoyl dehydrogenase: G3A50_15000, lpdA (G3A50_19865).

[Riboflavin biosynthesis, plants and bacteria, GTP => riboflavin/FMN/FAD (module M00125, partly present)]
Step 1: GTP <=> 2,5-Diamino-6-(5-phospho-D-ribosylamino)pyrimidin-4(3H)-one. GTP + 4 H2O <=> Formate + 2,5-Diamino-6-(5-phospho-D-ribosylamino)pyrimidin-4(3H)-one + 2 Orthophosphate (R00425, EC 3.5.4.25). Catalysed by 3,4-dihydroxy 2-butanone 4-phosphate synthase / GTP cyclohydrolase II: ribB (G3A50_12280).
Step 2: 2,5-Diamino-6-(5-phospho-D-ribosylamino)pyrimidin-4(3H)-one <=> 5-Amino-6-(5'-phosphoribosylamino)uracil. 2,5-Diamino-6-(5-phospho-D-ribosylamino)pyrimidin-4(3H)-one + H2O <=> 5-Amino-6-(5'-phosphoribosylamino)uracil + Ammonia (R03459, EC 3.5.4.26). Catalysed by diaminohydroxyphosphoribosylaminopyrimidine deaminase / 5-amino-6-(5-phosphoribosylamino)uracil reductase: G3A50_01040, ribD (G3A50_20850).
Step 3: 5-Amino-6-(5'-phosphoribosylamino)uracil <=> 5-Amino-6-(5'-phospho-D-ribitylamino)uracil. 5-Amino-6-(5'-phospho-D-ribitylamino)uracil + NADP+ <=> 5-Amino-6-(5'-phosphoribosylamino)uracil + NADPH + H+ (R03458, EC 1.1.1.193). Catalysed by diaminohydroxyphosphoribosylaminopyrimidine deaminase / 5-amino-6-(5-phosphoribosylamino)uracil reductase: G3A50_01040, ribD.
Step 4: 5-Amino-6-(5'-phospho-D-ribitylamino)uracil <=> 5-Amino-6-(1-D-ribitylamino)uracil. Reaction R07280. No gene is listed for this step.
Step 5: New starting compound: D-Ribulose 5-phosphate <=> L-3,4-Dihydroxybutan-2-one 4-phosphate. D-Ribulose 5-phosphate <=> L-3,4-Dihydroxybutan-2-one 4-phosphate + Formate (R07281, EC 4.1.99.12). Catalysed by 3,4-dihydroxy 2-butanone 4-phosphate synthase / GTP cyclohydrolase II: ribB.
Step 6: 5-Amino-6-(1-D-ribitylamino)uracil + L-3,4-Dihydroxybutan-2-one 4-phosphate <=> 6,7-Dimethyl-8-(D-ribityl)lumazine. 5-Amino-6-(1-D-ribitylamino)uracil + L-3,4-Dihydroxybutan-2-one 4-phosphate <=> 6,7-Dimethyl-8-(D-ribityl)lumazine + 2 H2O + Orthophosphate (R04457, EC 2.5.1.78). Catalysed by 6,7-dimethyl-8-ribityllumazine synthase: G3A50_20840.
Step 7: 6,7-Dimethyl-8-(D-ribityl)lumazine <=> Riboflavin. 2 6,7-Dimethyl-8-(D-ribityl)lumazine <=> Riboflavin + 5-Amino-6-(1-D-ribitylamino)uracil (R00066, EC 2.5.1.9). Catalysed by riboflavin synthase: G3A50_20845.
Step 8: Riboflavin <=> FMN. ATP + Riboflavin <=> ADP + FMN (R00549, EC 2.7.1.26). Catalysed by riboflavin kinase / FMN adenylyltransferase: G3A50_09340.
Step 9: FMN <=> FAD. ATP + FMN <=> Diphosphate + FAD (R00161, EC 2.7.7.2). Catalysed by riboflavin kinase / FMN adenylyltransferase: G3A50_09340.

[Lysine biosynthesis, DAP aminotransferase pathway, aspartate => lysine (module M00527, partly present)]
Step 1: L-Aspartate <=> 4-Phospho-L-aspartate. Reaction R00480 (G3A50_05395), as in step 1 of module M00018.
Step 2: 4-Phospho-L-aspartate <=> L-Aspartate 4-semialdehyde. Reaction R02291 (G3A50_05810), as in step 2 of module M00018.
Step 3: L-Aspartate 4-semialdehyde <=> (2S,4S)-4-Hydroxy-2,3,4,5-tetrahydrodipicolinate. L-Aspartate 4-semialdehyde + Pyruvate <=> (2S,4S)-4-Hydroxy-2,3,4,5-tetrahydrodipicolinate + H2O (R10147, EC 4.3.3.7). Catalysed by 4-hydroxy-tetrahydrodipicolinate synthase: G3A50_07490, G3A50_07595, G3A50_08240, G3A50_21005, dapA (G3A50_21180).
Step 4: (2S,4S)-4-Hydroxy-2,3,4,5-tetrahydrodipicolinate <=> 2,3,4,5-Tetrahydrodipicolinate. 2,3,4,5-Tetrahydrodipicolinate + NAD+ + H2O <=> (2S,4S)-4-Hydroxy-2,3,4,5-tetrahydrodipicolinate + NADH + H+ (R04198, EC 1.17.1.8). Catalysed by 4-hydroxy-tetrahydrodipicolinate reductase: dapB (G3A50_06895), G3A50_11200. Alternatively: 2,3,4,5-Tetrahydrodipicolinate + NADP+ + H2O <=> (2S,4S)-4-Hydroxy-2,3,4,5-tetrahydrodipicolinate + NADPH + H+ (R04199, EC 1.17.1.8). Catalysed by 4-hydroxy-tetrahydrodipicolinate reductase: dapB, G3A50_11200.
Step 5: 2,3,4,5-Tetrahydrodipicolinate <=> LL-2,6-Diaminoheptanedioate. Reaction R07613. No gene is listed for this step.
Step 6: LL-2,6-Diaminoheptanedioate <=> meso-2,6-Diaminoheptanedioate (R02735, EC 5.1.1.7). Catalysed by diaminopimelate epimerase: G3A50_14740.
Step 7: meso-2,6-Diaminoheptanedioate <=> L-Lysine. meso-2,6-Diaminoheptanedioate <=> L-Lysine + CO2 (R00451, EC 4.1.1.20). Catalysed by diaminopimelate decarboxylase: lysA (G3A50_10600).

[C5 isoprenoid biosynthesis, non-mevalonate pathway (module M00096, partly present)]
Step 1: D-Glyceraldehyde 3-phosphate + Pyruvate <=> 1-Deoxy-D-xylulose 5-phosphate. Pyruvate + D-Glyceraldehyde 3-phosphate <=> 1-Deoxy-D-xylulose 5-phosphate + CO2 (R05636, EC 2.2.1.7). Catalysed by 1-deoxy-D-xylulose-5-phosphate synthase: dxs (G3A50_12260).
Step 2: 1-Deoxy-D-xylulose 5-phosphate <=> 2-C-Methyl-D-erythritol 4-phosphate. Reaction R05688. No gene is listed for this step.
Step 3: 2-C-Methyl-D-erythritol 4-phosphate <=> 4-(Cytidine 5'-diphospho)-2-C-methyl-D-erythritol. 2-C-Methyl-D-erythritol 4-phosphate + CTP <=> 4-(Cytidine 5'-diphospho)-2-C-methyl-D-erythritol + Diphosphate (R05633, EC 2.7.7.60). Catalysed by 2-C-methyl-D-erythritol 4-phosphate cytidylyltransferase / 2-C-methyl-D-erythritol 2,4-cyclodiphosphate synthase: G3A50_19890.
Step 4: 4-(Cytidine 5'-diphospho)-2-C-methyl-D-erythritol <=> 2-Phospho-4-(cytidine 5'-diphospho)-2-C-methyl-D-erythritol. 4-(Cytidine 5'-diphospho)-2-C-methyl-D-erythritol + ATP <=> 2-Phospho-4-(cytidine 5'-diphospho)-2-C-methyl-D-erythritol + ADP (R05634, EC 2.7.1.148). Catalysed by 4-diphosphocytidyl-2-C-methyl-D-erythritol kinase: G3A50_09585.
Step 5: 2-Phospho-4-(cytidine 5'-diphospho)-2-C-methyl-D-erythritol <=> 2-C-Methyl-D-erythritol 2,4-cyclodiphosphate. 2-Phospho-4-(cytidine 5'-diphospho)-2-C-methyl-D-erythritol <=> 2-C-Methyl-D-erythritol 2,4-cyclodiphosphate + CMP (R05637, EC 4.6.1.12). Catalysed by 2-C-methyl-D-erythritol 4-phosphate cytidylyltransferase / 2-C-methyl-D-erythritol 2,4-cyclodiphosphate synthase: G3A50_19890.
Step 6: 2-C-Methyl-D-erythritol 2,4-cyclodiphosphate <=> 1-Hydroxy-2-methyl-2-butenyl 4-diphosphate. 2-C-Methyl-D-erythritol 2,4-cyclodiphosphate + 2 Reduced ferredoxin <=> 1-Hydroxy-2-methyl-2-butenyl 4-diphosphate + H2O + 2 Oxidized ferredoxin (R08689, EC 1.17.7.1). Catalysed by (E)-4-hydroxy-3-methylbut-2-enyl-diphosphate synthase: ispG (G3A50_05805). Alternatively: 1-Hydroxy-2-methyl-2-butenyl 4-diphosphate + H2O + Oxidized flavodoxin <=> 2-C-Methyl-D-erythritol 2,4-cyclodiphosphate + Reduced flavodoxin (R10859, EC 1.17.7.3). Catalysed by (E)-4-hydroxy-3-methylbut-2-enyl-diphosphate synthase: ispG.
